A KEGG organism pathway
Organism: Lactococcus lactis subsp. lactis NCDO 2118 (Prokaryotes > Bacteria > Bacilli > Lactococcus)
Genes are placed on KEGG's reference pathway by orthology. The organism may not use every step.

[Reactions]
Hydrogen sulfide => L-Cysteine. O-Acetyl-L-serine + Hydrogen sulfide <=> L-Cysteine + Acetate (R00897, EC 2.5.1.47). Catalysed by cysteine synthase: cysK1 (NCDO2118_0523), cysK2 (NCDO2118_0798).

The pathway described above: Sulfur cycle - Lactococcus lactis subsp. lactis NCDO 2118
KEGG pathway llx01320
Class: Pathway map

[Modules complete in this genome]
Cysteine biosynthesis, serine => cysteine (M00021)
